KBase model GCF_000007785.1: Alanine, aspartate and glutamate metabolism
Organism: Enterococcus faecalis V583
9 reactions and 10 genes.
The model file names no subsystems; reactions are grouped by the subsystem or pathway that their identifiers have in BiGG, VMH, KEGG or MetaCyc, so a group may be only a fragment of its pathway.

1. L-Alanine:glyoxylate aminotransferase, EC 2.6.1.44
   L-Alanine + Glyoxalate ⇌ Pyruvate + Glycine  (cytosol)
   Genes: EF2994

2. L-Alanine:NAD+ oxidoreductase (deaminating), EC 1.4.1.1
   NADH + NH3 + Pyruvate + H+ → H2O + NAD + L-Alanine  (cytosol)

3. L-glutamine:D-fructose-6-phosphate isomerase (deaminating), EC 2.6.1.16
   L-Glutamine + D-fructose-6-phosphate ⇌ L-Glutamate + D-Glucosamine phosphate  (cytosol)
   Genes: EF2151

4. L-Glutamate:ammonia ligase (ADP-forming), EC 6.3.1.2
   ATP + NH3 + L-Glutamate → ADP + Phosphate + L-Glutamine + H+  (cytosol)
   Genes: EF2159

5. L-Glutamate:NADP+ oxidoreductase (transaminating), EC 1.4.1.13
   NADP + 2 L-Glutamate ⇌ NADPH + 2-Oxoglutarate + L-Glutamine + H+  (cytosol)
   Genes: EF2560 and EF2581

6. L-Glutamate:NADP+ oxidoreductase (deaminating), EC 1.4.1.3, 1.4.1.4
   H2O + NADP + L-Glutamate ⇌ NADPH + NH3 + 2-Oxoglutarate + H+  (cytosol)
   Genes: EF1415

7. L-Aspartate:2-oxoglutarate aminotransferase, EC 2.6.1.1
   2-Oxoglutarate + L-Aspartate ⇌ L-Glutamate + Oxaloacetate  (cytosol)
   Genes: EF0117 and EF2372 and EF0891

8. L-aspartate:L-glutamine amido-ligase (AMP-forming), EC 6.3.5.4
   H2O + ATP + L-Aspartate + L-Glutamine → PPi + AMP + L-Glutamate + 2 H+ + L-Asparagine  (cytosol)

9. L-Asparagine amidohydrolase, EC 3.5.1.1, 3.5.1.38
   H2O + L-Asparagine → NH3 + L-Aspartate  (cytosol)
   Genes: EF1163

Genes: EF2994, EF2151, EF2159, EF1415, EF0117, EF2372, EF0891, EF2560, EF2581, EF1163